B_fragilis_HM_712 (behzadk/ParaGEM): genome-scale metabolic model of an organism or community that the file does not name
File B_fragilis_HM_712.xml in the GitHub repository behzadk/ParaGEM.

The model has 1426 reactions, 1034 metabolites and 648 genes. Metabolites by compartment: cytosol 716, periplasm 169, extracellular space 149.
The model file names no subsystems; reactions are grouped by the subsystem or pathway that their identifiers have in BiGG, VMH, KEGG or MetaCyc, so a group may be only a fragment of its pathway.

Subsystems (reactions, genes):
- Exchange and demand reactions: 148, 0
- Cofactor and Prosthetic Group Biosynthesis: 114, 90
- Cell Envelope Biosynthesis: 110, 29
- Transport, Inner Membrane: 104, 26
- Nucleotide Salvage Pathway: 99, 43
- Glycerophospholipid metabolism: 89, 13
- Alternate Carbon Metabolism: 76, 76
- Transport, Outer Membrane Porin: 73, 6
- Transport: 64, 50
- Transport, extracellular: 39, 21
- Murein Recycling: 29, 16
- Purine and Pyrimidine Biosynthesis: 23, 27
- Tyrosine, Tryptophan, and Phenylalanine Metabolism: 23, 26
- Inorganic Ion Transport and Metabolism: 23, 16
- Arginine and proline metabolism: 20, 15
- Glycolysis / Gluconeogenesis: 19, 27
- Methionine Metabolism: 17, 10
- Lipopolysaccharide Biosynthesis / Recycling: 17, 15
- Reactions with no subsystem: 16, 10
- Membrane Lipid Metabolism: 15, 7
- Valine, leucine, and isoleucine metabolism: 15, 11
- Transport, Outer Membrane: 14, 7
- Histidine metabolism: 14, 13
- Threonine and Lysine Metabolism: 13, 13
- Pentose phosphate pathway: 13, 14
- Murein Biosynthesis: 12, 7
- Folate Metabolism: 12, 10
- Cysteine Metabolism: 11, 20
- Oxidative Phosphorylation: 10, 13
- Glycine and Serine Metabolism: 9, 9
- Pyruvate metabolism: 8, 9
- Citric Acid Cycle: 8, 9
- Nitrogen metabolism: 8, 7
- Alanine and Aspartate Metabolism: 8, 12
- Vitamins and Cofactor Biosynthesis: 7, 5
- Amino Acid Metabolism: 6, 5
- Mannan Metabolism: 6, 2
- Glutamate metabolism: 6, 8
- NAD Metabolism: 6, 7
- Methylglyoxal Metabolism: 5, 7
- Coenzymes and prosthetic groups: 4, 2
- TCA cycle: 4, 5
- Energy Metabolism: 4, 4
- Fatty Acid Metabolism: 4, 0
- Galactose metabolism: 4, 2
- Xylan Metabolism: 4, 2
- Amino acids and related molecules: 4, 3
- Anaplerotic Reactions: 4, 5
- Fatty Acid Degradation: 3, 2
- Nucleotide Metabolism: 3, 3
- Starch metabolism: 3, 2
- Butanoate metabolism: 3, 3
- Pyrimidine metabolism: 3, 3
- Fatty acid activation: 3, 2
- Central Metabolism: 3, 4
- Glycine, serine, alanine, and threonine metabolism: 3, 3
- Propanoate metabolism: 2, 2
- Nucleotides: 2, 3
- Purine metabolism: 2, 1
- Carbohydrates and related molecules: 2, 1
- Starch and sucrose metabolism: 2, 3
- Riboflavin metabolism: 2, 3
- Glucan Metabolism: 2, 3
- Nitrite metabolism: 2, 2
- Laminarine Metabolism: 2, 3
- Fructose and mannose metabolism: 2, 1
- Biomass and maintenance functions: 2, 3
- Respiration: 2, 2
- Ubiquinone and other terpenoid-quinone biosynthesis: 1, 1
- Pentose and glucuronate interconversions: 1, 1
- Aminosugars metabolism: 1, 0
- IMP Biosynthesis: 1, 1
- Glycerolipid metabolism: 1, 1
- Tryptophan metabolism: 1, 0
- Phenylalanine, tyrosine and tryptophan biosynthesis: 1, 2
- Alanine, aspartate and glutamate metabolism: 1, 1
- Alternate Carbon and Nitrogen source, Amines and Polyamines Metabolism: 1, 1
- Lysine biosynthesis: 1, 1
- Pyrimidine catabolism: 1, 1
- Iron uptake and metabolism: 1, 0
- Respiratory chain: 1, 2
- Glycine, serine and threonine metabolism: 1, 0
- One carbon pool by folate: 1, 2
- Putative Transporters: 1, 1
- Glycogen Metabolism: 1, 1
- Calvin cycle/Pentose phosphate pathway: 1, 1
- Glutathione metabolism: 1, 1
- Tyrosine metabolism: 1, 1
- Terpenoid backbone biosynthesis: 1, 1
- Nicotinate and nicotinamide metabolism: 1, 1
- Nitrate Reduction Pathway: 1, 0
- Folate biosynthesis: 1, 1
- Aromatic Acid Breakdown: 1, 1
- Vitamin B6 metabolism: 1, 1
- Pyridoxine Metabolism: 1, 1
- Raffinose Metabolism: 1, 1
- Alternate Carbon source: 1, 1
- Secondary transporters: 1, 1
- Glycogen and sucrose metabolism: 1, 1
- Glyoxylate and dicarboxylate metabolism: 1, 0
- Oxidoreduction of electron transfer metabolites: 1, 0
- FUM transport: 1, 1
- Sulfur metabolism: 1, 0
- Lipopolysaccharide biosynthesis: 1, 1
- Aminosugar metabolism: 1, 1

Biomass reaction Biomass reaction: 0.00022315 10-Formyltetrahydrofolate [cytosol] + 0.514035 L-Alanine [cytosol] + 0.00022315 S-Adenosyl-L-methionine [cytosol] + 0.295991 L-Arginine [cytosol] + 0.241217 L-Asparagine [cytosol] + 0.241217 L-Aspartate [cytosol] + 54.1613 ATP [cytosol] + 0.00520851 Calcium [cytosol] + 0.00520851 Chloride [cytosol] + 0.000576388 Coenzyme A [cytosol] + 0.000100067 Co2+ [cytosol] + 0.133598 CTP [cytosol] + 0.000709478 Cu2+ [cytosol] + 0.0916417 L-Cysteine [cytosol] + 0.0261836 DATP [cytosol] + 0.0270352 DCTP [cytosol] + 0.0270352 DGTP [cytosol] + 0.0261836 DTTP [cytosol] + 0.00022315 Flavin adenine dinucleotide oxidized [cytosol] + 0.00671952 Fe2+ [cytosol] + 0.00781326 Fe3+ [cytosol] + 0.263337 L-Glutamine [cytosol] + 0.263337 L-Glutamate [cytosol] + 0.613051 Glycine [cytosol] + 0.215241 GTP [cytosol] + 48.6343 H2O [cytosol] + 0.0948018 L-Histidine [cytosol] + 0.290725 L-Isoleucine [cytosol] + 0.195325 Potassium [cytosol] + 0.0194691 KDO(2)-lipid IV(A) [periplasm] + 0.450835 L-Leucine [cytosol] + 0.343392 L-Lysine [cytosol] + 0.15379 L-Methionine [cytosol] + 0.00868085 Magnesium [cytosol] + 0.00022315 5,10-Methylenetetrahydrofolate [cytosol] + 0.000691466 Mn2+ [cytosol] + 0.000100067 Menaquinol 8 [cytosol] + 0.0139034 Two disacharide linked murein units, pentapeptide crosslinked tetrapeptide (A2pm->D-ala) (middle of chain) [periplasm] + 0.00183223 Nicotinamide adenine dinucleotide [cytosol] + 0.000447301 Nicotinamide adenine dinucleotide phosphate [cytosol] + 0.01788 Phosphatidylethanolamine (dihexadecanoyl, n-C16:0) [cytosol] + 0.045977 Phosphatidylethanolamine (dihexadecanoyl, n-C16:0) [periplasm] + 0.0541905 Phosphatidylethanolamine (dihexadec-9enoyl, n-C16:1) [cytosol] + 0.0210742 Phosphatidylethanolamine (dihexadec-9enoyl, n-C16:1) [periplasm] + 0.18539 L-Phenylalanine [cytosol] + 0.00022315 Protoheme [cytosol] + 0.221204 L-Proline [cytosol] + 0.00022315 Pyridoxal 5'-phosphate [cytosol] + 0.00022315 Riboflavin [cytosol] + 0.215937 L-Serine [cytosol] + 0.00022315 Siroheme [cytosol] + 0.00434092 Sulfate [cytosol] + 0.00022315 5,6,7,8-Tetrahydrofolate [cytosol] + 0.00022315 Thiamine diphosphate [cytosol] + 0.253858 L-Threonine [cytosol] + 0.0568813 L-Tryptophan [cytosol] + 0.137989 L-Tyrosine [cytosol] + 0.144201 UTP [cytosol] + 0.423447 L-Valine [cytosol] + 0.00034123 Zinc [cytosol] => 53.9864 ADP [cytosol] + 53.9864 H+ [cytosol] + 53.982 Phosphate [cytosol] + 0.774424 Diphosphate [cytosol]